alpha-Linolenic acid metabolism in Limosilactobacillus reuteri
Subsystem of Lactobacillus reuteri strain LTH5448 (Tjmoutinho/Lactobacillus), a genome-scale metabolic model of Limosilactobacillus reuteri. It holds 3 reactions and 1 gene.
The model file names no subsystems; reactions are grouped by the subsystem or pathway that their identifiers have in BiGG, VMH, KEGG or MetaCyc, so a group may be only a fragment of its pathway.

1. rxn07680 (rxn07680_c), EC 1.1.1.211, 1.1.1.35
   NAD + 3-Hydroxy-OPC8-CoA <-> NADH + H+ + 3-Oxo-OPC8-CoA  (cytosol)
   Genes: 1598__SBML_DOT]SBML_DOT__peg_._1752

2. rxn07688 (rxn07688_c), EC 1.1.1.211, 1.1.1.35
   NAD + 3-Hydroxy-OPC4-CoA <-> NADH + H+ + 3-Oxo-OPC4-CoA  (cytosol)
   Genes: 1598__SBML_DOT]SBML_DOT__peg_._1752

3. rxn07684 (rxn07684_c), EC 1.1.1.211, 1.1.1.35
   NAD + 3-Hydroxy-OPC6-CoA <-> NADH + H+ + 3-Oxo-OPC6-CoA  (cytosol)
   Genes: 1598__SBML_DOT]SBML_DOT__peg_._1752